Transport in Paramagnetospirillum magneticum
Subsystem of Magnetospirillum magneticum AMB-1 (ModelSEED/ProjectNotebooks), a genome-scale metabolic model of Paramagnetospirillum magneticum. It holds 86 reactions and 133 genes.
The model file names no subsystems; reactions are grouped by the subsystem or pathway that their identifiers have in BiGG, VMH, KEGG or MetaCyc, so a group may be only a fragment of its pathway.

reaction | equation | compartment | EC | gene rule | PMID
L-Valine-ABC transport | H2O [cytosol] + ATP [cytosol] + L-Valine [extracellular space] => ADP [cytosol] + Phosphate [cytosol] + L-Valine [cytosol] + H+ [cytosol] | several | 3.6.3.22 | peg_1384 or peg_1582 or peg_1581 or peg_1580 or peg_1323 or peg_1488 or peg_1785 or peg_2159 or peg_1322 or peg_1487 or peg_1784 or peg_1486 or peg_2050 or peg_1579 or peg_2304 or peg_2303 or peg_3235 or peg_2163 or peg_410 or peg_2302 or peg_3230 or peg_2047 or peg_3232 or peg_3035 or peg_3233 or peg_1490 or peg_2161 or peg_2160 or peg_1325 or peg_1787 or peg_1324 or peg_1489 | -
Putrescine-ABC transport | H2O [cytosol] + Putrescine [extracellular space] + ATP [cytosol] => ADP [cytosol] + Phosphate [cytosol] + Putrescine [cytosol] + H+ [cytosol] | several | 3.6.3.31 | peg_2320 and peg_2322 and peg_2321 and peg_2319 | -
Taurine-ABC transport | H2O [cytosol] + Taurine [extracellular space] + ATP [cytosol] => ADP [cytosol] + Phosphate [cytosol] + Taurine [cytosol] + H+ [cytosol] | several | 3.6.3.36, 3.A.1.17.- | peg_1631 or peg_1641 or peg_1640 or peg_1181 or peg_1637 | -
L-Aspartate-ABC transport | H2O [cytosol] + ATP [cytosol] + L-Aspartate [extracellular space] => ADP [cytosol] + Phosphate [cytosol] + L-Aspartate [cytosol] + H+ [cytosol] | several | 3.6.3.21 | peg_3383 | -
Sulfate-ABC transport | H2O [cytosol] + ATP [cytosol] + Sulfate [extracellular space] => ADP [cytosol] + Phosphate [cytosol] + H+ [cytosol] + Sulfate [cytosol] | several | 3.6.3.25 | peg_3209 and peg_3207 and peg_3208 | -
sulfate transport in via proton symport | H+ [extracellular space] + Sulfate [extracellular space] <=> H+ [cytosol] + Sulfate [cytosol] | several | 2.A.53.-.- | peg_3025 or peg_3309 | -
L-Leucine-ABC transport | H2O [cytosol] + ATP [cytosol] + L-Leucine [extracellular space] => ADP [cytosol] + Phosphate [cytosol] + H+ [cytosol] + L-Leucine [cytosol] | several | 3.6.3.22 | peg_1384 or peg_1582 or peg_1581 or peg_1580 or peg_1323 or peg_1488 or peg_1785 or peg_2159 or peg_1322 or peg_1487 or peg_1784 or peg_1486 or peg_2050 or peg_1579 or peg_2304 or peg_2303 or peg_3235 or peg_2163 or peg_410 or peg_2302 or peg_3230 or peg_2664 or peg_2047 or peg_2300 or peg_3232 or peg_3035 or peg_3233 or peg_1490 or peg_2161 or peg_2160 or peg_1325 or peg_1787 or peg_1324 or peg_1489 | -
L-Isoleucine-ABC transport | H2O [cytosol] + ATP [cytosol] + L-Isoleucine [extracellular space] => ADP [cytosol] + Phosphate [cytosol] + H+ [cytosol] + L-Isoleucine [cytosol] | several | 3.6.3.22 | peg_1384 or peg_1582 or peg_1581 or peg_1580 or peg_1323 or peg_1488 or peg_1785 or peg_2159 or peg_1322 or peg_1487 or peg_1784 or peg_1486 or peg_2050 or peg_1579 or peg_2304 or peg_2303 or peg_3235 or peg_2163 or peg_410 or peg_2302 or peg_3230 or peg_2047 or peg_3232 or peg_3035 or peg_3233 or peg_1490 or peg_2161 or peg_2160 or peg_1325 or peg_1787 or peg_1324 or peg_1489 | -
Spermidine-ABC transport | H2O [cytosol] + ATP [cytosol] + Spermidine [extracellular space] => ADP [cytosol] + Phosphate [cytosol] + H+ [cytosol] + Spermidine [cytosol] | several | 3.6.3.31 | peg_2320 and peg_2322 and peg_2321 and peg_2319 | -
Thiosulfate-ABC transport | H2O [cytosol] + H2S2O3 [extracellular space] + ATP [cytosol] => ADP [cytosol] + Phosphate [cytosol] + H2S2O3 [cytosol] + H+ [cytosol] | several | 3.6.3.25, 7.3.2.d | peg_1763 or peg_1767 or peg_3209 or peg_1766 | -
D-Methionine-ABC transport | H2O [cytosol] + ATP [cytosol] + D-Methionine [extracellular space] => D-Methionine [cytosol] + ADP [cytosol] + Phosphate [cytosol] + H+ [cytosol] | several | 7.4.2.j | peg_1831 | -
potassium transport out via proton antiport | H+ [extracellular space] + K+ [cytosol] <=> H+ [cytosol] + K+ [extracellular space] | several | 2.A.37.-.- | peg_2091 | -
Isethionate transport via ABC system | H2O [cytosol] + ATP [cytosol] + Isethionate [extracellular space] => ADP [cytosol] + Phosphate [cytosol] + H+ [cytosol] + Isethionate [cytosol] | several | - | peg_1631 or peg_1641 or peg_1640 or peg_1181 or peg_1637 | -
cysteate transport via ABC system | H2O [cytosol] + L-Cysteate [extracellular space] + ATP [cytosol] => ADP [cytosol] + Phosphate [cytosol] + H+ [cytosol] + L-Cysteate [cytosol] | several | - | peg_1631 or peg_1641 or peg_1640 or peg_1181 or peg_1637 | -
Orthophosphate-ABC transport | H2O [cytosol] + ATP [cytosol] + Phosphate [extracellular space] <=> ADP [cytosol] + 2 Phosphate [cytosol] + H+ [cytosol] | several | 3.6.3.27, 3.A.1.7.-, 7.3.2.1 | peg_4029 | -
L-Glutamate-ABC transport | H2O [cytosol] + ATP [cytosol] + L-Glutamate [extracellular space] => ADP [cytosol] + Phosphate [cytosol] + H+ [cytosol] + L-Glutamate [cytosol] | several | 3.6.3.21 | peg_3383 | -
Manganese-ABC transport | H2O [cytosol] + ATP [cytosol] + Mn2+ [extracellular space] => ADP [cytosol] + Phosphate [cytosol] + H+ [cytosol] + Mn2+ [cytosol] | several | 3.6.3.35, 3.A.1.15.-, 7.2.2.c | GAP | -
cytochrome oxidase bo3 (ubiquinol-8: 2.5 protons) | Ubiquinol-8 [cytosol] + 2.5 H+ [cytosol] + 0.5 O2 [cytosol] => H2O [cytosol] + Ubiquinone-8 [cytosol] + 2.5 H+ [extracellular space] | several | - | peg_3544 or peg_3668 or peg_3669 or peg_1955 | -
hydrogenase (ubiquinone-8: 2 protons) | Ubiquinone-8 [cytosol] + 2 H+ [cytosol] + H2 [cytosol] => 2 H+ [extracellular space] + Ubiquinol-8 [cytosol] | several | 1.18.99.1 | peg_210 or peg_207 or peg_1468 or peg_209 or peg_1704 or peg_1703 | -
Hydrogenase (Demethylmenaquinone-8: 2 protons) | 2 H+ [cytosol] + H2 [cytosol] + 2-Demethylmenaquinone 8 [cytosol] => 2 H+ [extracellular space] + 2-Demethylmenaquinol 8 [cytosol] | several | 1.18.99.1 | peg_1468 or peg_1704 or peg_1703 | -
Lead (Pb+2) ABC transporter | H2O [cytosol] + Pb [cytosol] + ATP [cytosol] => ADP [cytosol] + Phosphate [cytosol] + H+ [cytosol] + Pb [extracellular space] | several | - | peg_914 or peg_2597 or peg_1584 | -
Mercury (Hg+2) ABC transporter | H2O [cytosol] + ATP [cytosol] + Hg2+ [cytosol] => ADP [cytosol] + Phosphate [cytosol] + H+ [cytosol] + Hg2+ [extracellular space] | several | - | peg_914 or peg_2597 or peg_1584 | -
NAD(P) transhydrogenase | NADP [cytosol] + 2 H+ [extracellular space] + NADH [cytosol] <=> NADPH [cytosol] + 2 H+ [cytosol] + NAD [cytosol] | several | 1.6.1.1 | peg_2507 and peg_2506 | -
NADH dehydrogenase (ubiquinone-8 & 3.5 protons) | Ubiquinone-8 [cytosol] + 4.5 H+ [cytosol] + NADH [cytosol] <=> 3.5 H+ [extracellular space] + Ubiquinol-8 [cytosol] + NAD [cytosol] | several | 1.6.5.3 | peg_2463 or peg_2474 or peg_2462 or peg_2473 or peg_167 or peg_2461 or peg_2472 or peg_2471 or peg_2467 or peg_2466 or peg_2465 or peg_2464 or peg_2470 or peg_2469 or peg_2468 | -
Nitrate reductase (Ubiquinol-8) | Nitrate [cytosol] + Ubiquinol-8 [cytosol] + 2 H+ [cytosol] <=> H2O [cytosol] + Ubiquinone-8 [cytosol] + 2 H+ [extracellular space] + Nitrite [cytosol] | several | 1.7.99.4 | peg_2385 or peg_2384 or peg_2383 or peg_2763 or peg_2762 or peg_1467 or peg_2382 or peg_499 or peg_2381 | -
Nitrate reductase (Menaquinol-8) | Nitrate [cytosol] + 2 H+ [cytosol] + Menaquinol 8 [cytosol] <=> H2O [cytosol] + 2 H+ [extracellular space] + Menaquinone 8 [cytosol] + Nitrite [cytosol] | several | - | peg_2385 or peg_2609 or peg_2608 or peg_2697 or peg_1467 or peg_499 or peg_501 | -
Hydrogenase (menaquinone8: 2 protons) | 2 H+ [cytosol] + Menaquinone 8 [cytosol] + H2 [cytosol] => 2 H+ [extracellular space] + Menaquinol 8 [cytosol] | several | 1.18.99.1 | peg_1468 or peg_1704 or peg_1703 | -
cytochrome oxidase bd (menaquinol-8: 2 protons) | 2 H+ [cytosol] + 0.5 O2 [cytosol] + Menaquinol 8 [cytosol] => H2O [cytosol] + 2 H+ [extracellular space] + Menaquinone 8 [cytosol] | several | - | peg_3544 or peg_3668 or peg_3669 or peg_1955 | -
Fe3+-ABC transport | H2O [cytosol] + ATP [cytosol] + fe3 [extracellular space] => ADP [cytosol] + Phosphate [cytosol] + H+ [cytosol] + fe3 [cytosol] | several | 3.6.3.30, 7.2.2.e | UNIVERSAL | -
magnesium transport via ABC system | H2O [cytosol] + Mg [extracellular space] + ATP [cytosol] => ADP [cytosol] + Phosphate [cytosol] + H+ [cytosol] + Mg [cytosol] | several | 3.6.3.2, 7.2.2.m | UNIVERSAL | -
L-malate transport in via proton symport | L-Malate [extracellular space] + H+ [extracellular space] <=> H+ [cytosol] + L-Malate [cytosol] | several | 2.A.56.-.- | peg_2576 and peg_2575 | -
L-lactate reversible transport via proton symport | H+ [extracellular space] + L-Lactate [extracellular space] <=> H+ [cytosol] + L-Lactate [cytosol] | several | - | peg_3707 | -
MOPS transport via ABC system | H2O [cytosol] + ATP [cytosol] + MOPS [extracellular space] => ADP [cytosol] + Phosphate [cytosol] + H+ [cytosol] + MOPS [cytosol] | several | - | peg_1631 or peg_1641 or peg_1640 or peg_1181 or peg_1637 | -
methanesulfonate transport via ABC system | H2O [cytosol] + methanesulfonate [extracellular space] + ATP [cytosol] => ADP [cytosol] + Phosphate [cytosol] + H+ [cytosol] + methanesulfonate [cytosol] | several | - | peg_1631 or peg_1641 or peg_1640 or peg_1181 or peg_1637 | -
L-methionine R-oxide transport via ABC system | H2O [cytosol] + ATP [cytosol] + L-methionine R-oxide [extracellular space] => ADP [cytosol] + Phosphate [cytosol] + H+ [cytosol] + L-methionine R-oxide [cytosol] | several | - | peg_1831 | -
magnesium transport in/out via permease (no H+) | Mg [extracellular space] => Mg [cytosol] | several | 1.A.35.-.- | peg_3464 or peg_972 | -
L-methionine S-oxide transport via ABC system | H2O [cytosol] + ATP [cytosol] + L-Methionine S-oxide [extracellular space] => ADP [cytosol] + Phosphate [cytosol] + H+ [cytosol] + L-Methionine S-oxide [cytosol] | several | - | peg_1831 | -
Potassium ABC transporter | H2O [cytosol] + ATP [cytosol] + K+ [extracellular space] => ADP [cytosol] + Phosphate [cytosol] + H+ [cytosol] + K+ [cytosol] | several | 3.6.3.10, 3.6.3.12, 7.2.2.d | peg_1680 and peg_1679 and peg_1678 | -
Potassium uptake | K+ [extracellular space] <=> K+ [cytosol] | several | 1.A.1.-.- | peg_311 | -
Ammonia transport via diffusion | NH3 [extracellular space] <=> NH3 [cytosol] | several | - | peg_1729 or peg_15 | -
CO2 transport via diffusion | CO2 [extracellular space] <=> CO2 [cytosol] | several | - | none (spontaneous) | -
O2 transport via diffusion | O2 [extracellular space] <=> O2 [cytosol] | several | - | none (spontaneous) | -
L-Methionine ABC transport | H2O [cytosol] + ATP [cytosol] + L-Methionine [extracellular space] => ADP [cytosol] + Phosphate [cytosol] + H+ [cytosol] + L-Methionine [cytosol] | several | 3.6.3.22 | peg_1831 | -
Urea transport via facilitate diffusion | Urea [extracellular space] <=> Urea [cytosol] | several | - | peg_1773 | -
succinate transporter in/out via proton symport | H+ [extracellular space] + Succinate [extracellular space] <=> H+ [cytosol] + Succinate [cytosol] | several | 2.A.56.-.- | peg_2576 or peg_2575 or peg_1180 | -
sulfoacetate transport via ABC system | H2O [cytosol] + Sulfoacetate [extracellular space] + ATP [cytosol] => ADP [cytosol] + Phosphate [cytosol] + H+ [cytosol] + Sulfoacetate [cytosol] | several | - | peg_1631 or peg_1641 or peg_1640 or peg_1181 or peg_1637 | -
Thiamine transport in via proton symport | H+ [extracellular space] + Thiamin [extracellular space] => H+ [cytosol] + Thiamin [cytosol] | several | - | GAP | -
Ca ATPase | H2O [cytosol] + 2 Ca2+ [cytosol] + ATP [cytosol] <=> ADP [cytosol] + Phosphate [cytosol] + H+ [extracellular space] + 2 Ca2+ [extracellular space] | several | - | GAP | -
cobalt transport in/out via permease (no H+) | Co2+ [extracellular space] => Co2+ [cytosol] | several | - | peg_3464 or peg_972 | -
chlorideion transport out via diffusion | Cl- [extracellular space] <=> Cl- [cytosol] | several | - | UNIVERSAL | -
Gly-Phe ABC transporters | H2O [cytosol] + ATP [cytosol] + Gly-Phe [extracellular space] => ADP [cytosol] + Phosphate [cytosol] + Gly-Phe [cytosol] | several | 3.A.1.5.- | peg_3942 or peg_1737 or peg_3943 or peg_1736 | -
Gly-Try ABC transporters | H2O [cytosol] + ATP [cytosol] + Gly-Tyr [extracellular space] => ADP [cytosol] + Phosphate [cytosol] + Gly-Tyr [cytosol] | several | 3.A.1.5.- | peg_3942 or peg_1737 or peg_3943 or peg_1736 | -
Gly-Cys ABC transporters | H2O [cytosol] + ATP [cytosol] + Gly-Cys [extracellular space] => ADP [cytosol] + Phosphate [cytosol] + Gly-Cys [cytosol] | several | 3.A.1.5.- | peg_3942 or peg_1737 or peg_3943 or peg_1736 | -
Gly-Leu ABC transporters | H2O [cytosol] + Gly-Leu [extracellular space] + ATP [cytosol] => ADP [cytosol] + Phosphate [cytosol] + Gly-Leu [cytosol] | several | 3.A.1.5.- | peg_3942 or peg_1737 or peg_3943 or peg_1736 | -
Arsenate transporter | Arsenate [cytosol] => Arsenate [extracellular space] | several | - | peg_698 or peg_886 | -
cytochrome-c oxidase (H+/e- = 2) | 6 H+ [cytosol] + 2 Cytochrome c2+ [cytosol] + 0.5 O2 [cytosol] <=> H2O [cytosol] + 4 H+ [extracellular space] + 2 Cytochrome c3+ [cytosol] | several | 1.9.3.1 | peg_1899 and peg_1902 and peg_1901 | -
galactarate transport in via proton symport | H+ [extracellular space] + D-Mucic acid [extracellular space] <=> H+ [cytosol] + D-Mucic acid [cytosol] | several | 2.A.3.1.- | peg_2850 | -
fumarate transport in/out via proton symport | Fumarate [extracellular space] + H+ [extracellular space] <=> H+ [cytosol] + Fumarate [cytosol] | several | 2.A.56.-.- | peg_2576 or peg_2575 or peg_1180 | -
ethanesulfonate transport via ABC system | H2O [cytosol] + ATP [cytosol] + ethanesulfonate [extracellular space] => ADP [cytosol] + Phosphate [cytosol] + H+ [cytosol] + ethanesulfonate [cytosol] | several | - | peg_1631 or peg_1641 or peg_1640 or peg_1181 or peg_1637 | -
PIt6 | Phosphate [cytosol] + H+ [cytosol] => H+ [extracellular space] + Phosphate [extracellular space] | several | 2.A.20.-.- | peg_4027 | -
H2Ot5 | H2O [cytosol] => H2O [extracellular space] | several | - | none (spontaneous) | -
iron (II) transport via ABC system | H2O [cytosol] + ATP [cytosol] + Fe2+ [extracellular space] => ADP [cytosol] + Phosphate [cytosol] + H+ [cytosol] + Fe2+ [cytosol] | several | - | peg_924 or peg_2419 | -
hexanesulfonate transport via ABC system | H2O [cytosol] + hexanesulfonate [extracellular space] + ATP [cytosol] => ADP [cytosol] + hexanesulfonate [cytosol] + Phosphate [cytosol] + H+ [cytosol] | several | - | peg_1631 or peg_1641 or peg_1640 or peg_1181 or peg_1637 | -
glucarate transport in via proton symport | H+ [extracellular space] + D-Glucarate [extracellular space] <=> H+ [cytosol] + D-Glucarate [cytosol] | several | 2.A.3.1.- | peg_2850 | -
cadmium transport out via ABC system | H2O [cytosol] + Cd2+ [cytosol] + ATP [cytosol] => ADP [cytosol] + Phosphate [cytosol] + H+ [cytosol] + Cd2+ [extracellular space] | several | 3.6.3.3, 3.6.3.46, 3.A.3.-.- | peg_914 or peg_2597 or peg_1584 | -
cadminum transport out via antiport | Cd2+ [cytosol] + H+ [extracellular space] + K+ [extracellular space] <=> H+ [cytosol] + K+ [cytosol] + Cd2+ [extracellular space] | several | - | peg_1065 or peg_915 or peg_1093 | -
butanesulfonate transport via ABC system | H2O [cytosol] + ATP [cytosol] + butanesulfonate [extracellular space] => ADP [cytosol] + Phosphate [cytosol] + H+ [cytosol] + butanesulfonate [cytosol] | several | - | peg_1631 or peg_1641 or peg_1640 or peg_1181 or peg_1637 | -
Dipeptide transport via ABC system (ala-gln) | H2O [cytosol] + ATP [cytosol] + Ala-Gln [extracellular space] => ADP [cytosol] + Phosphate [cytosol] + H+ [cytosol] + Ala-Gln [cytosol] | several | 3.6.3.23, 3.A.1.5.- | peg_3942 or peg_1737 or peg_3943 or peg_1736 | -
Dipeptide transport via ABC system (ala-glu) | H2O [cytosol] + ala-L-glu-L [extracellular space] + ATP [cytosol] => ADP [cytosol] + Phosphate [cytosol] + H+ [cytosol] + ala-L-glu-L [cytosol] | several | 3.A.1.5.- | peg_3942 or peg_1737 or peg_3943 or peg_1736 | -
Dipeptide transport via ABC system (ala-gly) | H2O [cytosol] + ATP [cytosol] + L-alanylglycine [extracellular space] => ADP [cytosol] + Phosphate [cytosol] + L-alanylglycine [cytosol] + H+ [cytosol] | several | 3.6.3.23, 3.A.1.5.- | peg_3942 or peg_1737 or peg_3943 or peg_1736 | -
Dipeptide transport via ABC system (ala-his) | H2O [cytosol] + ATP [cytosol] + Ala-His [extracellular space] => ADP [cytosol] + Phosphate [cytosol] + Ala-His [cytosol] + H+ [cytosol] | several | 3.6.3.23, 3.A.1.5.- | peg_3942 or peg_1737 or peg_3943 or peg_1736 | -
Dipeptide transport via ABC system (ala-leu) | H2O [cytosol] + Ala-Leu [extracellular space] + ATP [cytosol] => ADP [cytosol] + Phosphate [cytosol] + H+ [cytosol] + Ala-Leu [cytosol] | several | 3.6.3.23, 3.A.1.5.- | peg_3942 or peg_1737 or peg_3943 or peg_1736 | -
Dipeptide transport via ABC system (ala-thr) | H2O [cytosol] + ATP [cytosol] + ala-L-Thr-L [extracellular space] => ADP [cytosol] + Phosphate [cytosol] + H+ [cytosol] + ala-L-Thr-L [cytosol] | several | 3.A.1.5.- | peg_3942 or peg_1737 or peg_3943 or peg_1736 | -
Dipeptide transport via ABC system (gly-asn) | H2O [cytosol] + ATP [cytosol] + gly-asn-L [extracellular space] => ADP [cytosol] + Phosphate [cytosol] + H+ [cytosol] + gly-asn-L [cytosol] | several | 3.A.1.5.- | peg_3942 or peg_1737 or peg_3943 or peg_1736 | -
Dipeptide transport via ABC system (gly-gln) | H2O [cytosol] + Gly-Gln [extracellular space] + ATP [cytosol] => ADP [cytosol] + Phosphate [cytosol] + Gly-Gln [cytosol] + H+ [cytosol] | several | 3.6.3.23, 3.A.1.5.- | peg_3942 or peg_1737 or peg_3943 or peg_1736 | -
Dipeptide transport via ABC system (gly-asp) | H2O [cytosol] + ATP [cytosol] + gly-asp-L [extracellular space] => ADP [cytosol] + Phosphate [cytosol] + H+ [cytosol] + gly-asp-L [cytosol] | several | 3.6.3.23 | peg_3942 or peg_1737 or peg_3943 or peg_1736 | -
Dipeptide transport via ABC system (gly-pro-L) | H2O [cytosol] + ATP [cytosol] + gly-pro-L [extracellular space] => ADP [cytosol] + Phosphate [cytosol] + H+ [cytosol] + gly-pro-L [cytosol] | several | 3.A.1.5.- | peg_3942 or peg_1737 or peg_3943 or peg_1736 | -
Dipeptide transport via ABC system (cgly) | H2O [cytosol] + ATP [cytosol] + Cys-Gly [extracellular space] => ADP [cytosol] + Phosphate [cytosol] + H+ [cytosol] + Cys-Gly [cytosol] | several | 3.6.3.23, 3.A.1.5.- | peg_3942 or peg_1737 or peg_3943 or peg_1736 | -
Dipeptide transport via ABC system (ala-asp) | H2O [cytosol] + ATP [cytosol] + ala-L-asp-L [extracellular space] => ADP [cytosol] + Phosphate [cytosol] + H+ [cytosol] + ala-L-asp-L [cytosol] | several | 3.6.3.23, 3.A.1.5.- | peg_3942 or peg_1737 or peg_3943 or peg_1736 | -
Dipeptide transport via ABC system (gly-glu) | H2O [cytosol] + ATP [cytosol] + gly-glu-L [extracellular space] => ADP [cytosol] + Phosphate [cytosol] + H+ [cytosol] + gly-glu-L [cytosol] | several | - | peg_3942 or peg_1737 or peg_3943 or peg_1736 | -
Dipeptide transport via ABC system (gly-met) | H2O [cytosol] + Gly-Met [extracellular space] + ATP [cytosol] => ADP [cytosol] + Phosphate [cytosol] + H+ [cytosol] + Gly-Met [cytosol] | several | 3.6.3.23, 3.A.1.5.- | peg_3942 or peg_1737 or peg_3943 or peg_1736 | -
Dipeptide transport via ABC system (met-ala) | H2O [cytosol] + ATP [cytosol] + met-L-ala-L [extracellular space] => ADP [cytosol] + Phosphate [cytosol] + H+ [cytosol] + met-L-ala-L [cytosol] | several | 3.A.1.5.- | peg_3942 or peg_1737 or peg_3943 or peg_1736 | -
Zinc-ABC transport | H2O [cytosol] + ATP [cytosol] + Zn2+ [extracellular space] => ADP [cytosol] + Phosphate [cytosol] + H+ [cytosol] + Zn2+ [cytosol] | several | 3.A.1.15.-, 7.2.2.s | peg_2032 and peg_2031 and peg_2029 | -
ZN2t4 | H+ [extracellular space] + Zn2+ [cytosol] + K+ [extracellular space] <=> H+ [cytosol] + K+ [cytosol] + Zn2+ [extracellular space] | several | - | peg_1065 or peg_915 or peg_1093 | -
Copper transport via ABC system | H2O [cytosol] + ATP [cytosol] + Cu2+ [extracellular space] => ADP [cytosol] + Phosphate [cytosol] + H+ [cytosol] + Cu2+ [cytosol] | several | - | peg_914 or peg_2597 or peg_1584 or peg_3924 | -
Copper export via ATPase | H2O [cytosol] + ATP [cytosol] + Cu2+ [cytosol] => ADP [cytosol] + Phosphate [cytosol] + H+ [cytosol] + Cu2+ [extracellular space] | several | 3.6.3.-, 3.6.3.4, 3.A.3.-.- | peg_914 or peg_2597 or peg_1584 or peg_3924 | -